ecoli_k12_genome (kshitijtandon/fisabio-gapseq-workshop): 3-chlorocatechol degradation II (ortho)
Organism: an organism or community that the file does not name
13 reactions and 9 genes.

- H2O + 4-Carboxymethylenebut-2-en-4-olide => H+ + Maleylacetate in the cytosol. 4-Carboxymethylenebut-2-en-4-olide lactonohydrolase (EC 3.1.1.45), encoded by YP_026268.1. KEGG R03893; MetaNetX MNXR108508.
- H+ + NADH + Maleylacetate => NAD + 3-Oxoadipate in the cytosol. 3-oxoadipate:NAD+ oxidoreductase (EC 1.3.1.32), encoded by NP_414846.1 or NP_415816.1 or NP_415903.4 or NP_415933.1 or NP_415961.1 or NP_416042.2 or NP_417147.1 or NP_418045.4. KEGG R02988; MetaNetX MNXR107871.
- H+ + NADPH + Maleylacetate => NADP + 3-Oxoadipate in the cytosol. 3-oxoadipate:NADP+ oxidoreductase (EC 1.3.1.32), encoded by NP_414846.1 or NP_415816.1 or NP_415903.4 or NP_415933.1 or NP_415961.1 or NP_416042.2 or NP_417147.1 or NP_418045.4. KEGG R02989; MetaNetX MNXR107872.
- H2O + 5-Fluoromuconolactone <=> 2 H+ + Maleylacetate + F- in the cytosol. 5-fluoromuconolactone lactonohydrolase (EC 3.1.1.45), encoded by YP_026268.1. KEGG R08120; MetaNetX MNXR111699.
- H2O + 4-Fluoromuconolactone <=> 2 H+ + Maleylacetate + F- in the cytosol. 4-fluoromuconolactone lactonohydrolase (EC 3.1.1.45), encoded by YP_026268.1. KEGG R08121; MetaNetX MNXR111700.
- H2O + Protoanemonin => H+ + cis-Acetylacrylate in the cytosol. Protoanemonin lactonohydrolase (EC 3.1.1.45), encoded by YP_026268.1. KEGG R05510; MetaNetX MNXR109646.
- H2O + cis-2-Chlorodienelactone => H+ + 2-Chloromaleylacetate in the cytosol. rxn03801 (EC 3.1.1.45), encoded by YP_026268.1. KEGG R05511; MetaNetX MNXR109647.
- H2O + 2,5-Dichloro-carboxymethylenebut-2-en-4-olide => H+ + 2,5-Dichloro-4-oxohex-2-enedioate in the cytosol. 4-carboxymethylenebut-2-en-4-olide lactonohydrolase (EC 3.1.1.45), encoded by YP_026268.1. KEGG R06835; MetaNetX MNXR110580.
- H2O + trans-4-Carboxymethylenebut-2-en-4-olide => H+ + Maleylacetate in the cytosol. 4-carboxymethylenebut-2-en-4-olide lactonohydrolase (EC 3.1.1.45), encoded by YP_026268.1. KEGG R06838; MetaNetX MNXR110582.
- H2O + 2,3,5-Trichlorodienelactone => H+ + 2,3,5-Trichloromaleylacetate in the cytosol. 2,3,5-trichlorodienelactone lactonohydrolase (EC 3.1.1.45), encoded by YP_026268.1.
- H2O + 3-Chloro-2-methyldienelactone => H+ + 3-Chloro-2-methylmaleylacetate in the cytosol. dienelactone hydrolase (EC 3.1.1.45), encoded by YP_026268.1.
- H2O + 2-Chloro-5-methyl-cis-dienelactone => H+ + 2-Chloro-5-methylmaleylacetate in the cytosol. dienelactone hydrolase (EC 3.1.1.45), encoded by YP_026268.1.
- H+ + NADH + 5-Methylmaleylacetate => NAD + 2-Methyl-3-oxoadipate in the cytosol. maleylacetate reductase (EC 1.3.1.32), encoded by NP_414846.1 or NP_415816.1 or NP_415903.4 or NP_415933.1 or NP_415961.1 or NP_416042.2 or NP_417147.1 or NP_418045.4.

Genes: NP_414846.1, NP_415816.1, NP_415903.4, NP_415933.1, NP_415961.1, NP_416042.2, NP_417147.1, NP_418045.4, YP_026268.1